Xenobiotic tolerance in an organism or community that the file does not name
Subsystem of SRR9274925.asm1 (Gibbons-Lab/2021_microbiome_course_data), a genome-scale metabolic model of an organism or community that the file does not name. It holds 10 reactions and 1 gene.
The model file names no subsystems; reactions are grouped by the subsystem or pathway that their identifiers have in BiGG, VMH, KEGG or MetaCyc, so a group may be only a fragment of its pathway.

1. TNT nitroreductase 4 Hydroxylamino 2 6 dinitrotoluene
   H+ + 2 NADPH + 2 4 6 Trinitrotoluene → 4 Hydroxylamino 2 6 dinitrotoluene + H2O + 2 NADP+  (cytosol)
   Genes: k141_43_76

2. 2 4 6 dinitrotoluene meisenheimer dihydrideTNT derived hydroxylamines condensation
   4 Hydroxylamino 2 6 dinitrotoluene + 2 4 6 trinitrotoluene Meisenheimer dihydride complex → N N bis 3 5 dinitrotolyl amine + H2O + Nitrite  (cytosol)
   Genes: none (spontaneous)

3. N N bis 3 5 dinitrotolyl  amine extrusion pump
   N N bis 3 5 dinitrotolyl amine [cytosol] + H+ [periplasm] → N N bis 3 5 dinitrotolyl amine [extracellular space] + H+ [cytosol]

4. TNT nitroreductase 4 Hydroxylamino 2 6 dinitrotoluene
   H+ + 2 NADH + 2 4 6 Trinitrotoluene → 4 Hydroxylamino 2 6 dinitrotoluene + H2O + 2 NAD+  (cytosol)
   Genes: k141_43_76

5. TNT nitroreductase 2 Hydroxylamino 4 6 dinitrotoluene
   H+ + 2 NADPH + 2 4 6 Trinitrotoluene → 2 Hydroxylamino 4 6 dinitrotoluene + H2O + 2 NADP+  (cytosol)
   Genes: k141_43_76

6. 2 4 6 dinitrotoluene meisenheimer dihydrideTNT derived hydroxylamines condensation
   2 Hydroxylamino 4 6 dinitrotoluene + 2 4 6 trinitrotoluene Meisenheimer dihydride complex → N 2 methyl 3 5 dinitrophenyl 4 methyl 3 5 dinitroaniline + H2O + Nitrite  (cytosol)
   Genes: none (spontaneous)

7. N  2 methyl 3 5 dinitrophenyl  4 methyl 3 5 dinitroaniline extrusion pump
   N 2 methyl 3 5 dinitrophenyl 4 methyl 3 5 dinitroaniline [cytosol] + H+ [periplasm] → N 2 methyl 3 5 dinitrophenyl 4 methyl 3 5 dinitroaniline [extracellular space] + H+ [cytosol]

8. TNT nitroreductase 2 Hydroxylamino 4 6 dinitrotoluene
   H+ + 2 NADH + 2 4 6 Trinitrotoluene → 2 Hydroxylamino 4 6 dinitrotoluene + H2O + 2 NAD+  (cytosol)
   Genes: k141_43_76

9. TNT nitroreductase Meisenheimer monohydride complex forming
   H+ + NADPH + 2 2 4 6 Trinitrotoluene → NADP+ + 2 2 4 6 Trinitrotoluene Meisenheimer monohydride complex  (cytosol)
   Genes: k141_43_76

10. TNT nitroreductase Meisenheimer dihydride complex forming
   H+ + NADPH + 2 2 4 6 Trinitrotoluene Meisenheimer monohydride complex → NADP+ + 2 2 4 6 trinitrotoluene Meisenheimer dihydride complex  (cytosol)
   Genes: k141_43_76